One subsystem of iXL608_Methylocystis bryophila (xinlia/GEM_iXL608), a genome-scale metabolic model of Methylocystis bryophila: 18 reactions and 16 genes.
The model file names no subsystems; reactions are grouped by the subsystem or pathway that their identifiers have in BiGG, VMH, KEGG or MetaCyc, so a group may be only a fragment of its pathway.

1. Adenylosuccinate synthase, EC 6.3.4.4
   L-Aspartate + IMP + GTP => GDP + N6-(1,2-Dicarboxyethyl)-AMP + 2 H+ + Phosphate  (cytosol)
   Genes: DSM21852_20820 or DSM21852_23110
   Rhea 15753, 15754; KEGG R01135; MetaNetX MNXR95495

2. Adenylsuccinate lyase, EC 4.3.2.2
   N6-(1,2-Dicarboxyethyl)-AMP => Fumarate + AMP  (cytosol)
   Genes: DSM21852_19980
   Rhea 16853, 16854; KEGG R01083; MetaNetX MNXR95493

3. Adenylosuccinate lyase, EC 4.3.2.2
   (S)-2-[5-Amino-1-(5-phospho-D-ribosyl)imidazole-4-carboxamido]succinate <=> 5-Amino-1-(5-Phospho-D-ribosyl)imidazole-4-carboxamide + Fumarate  (cytosol)
   Genes: DSM21852_19980
   Rhea 23920, 23921; KEGG R04559; MetaNetX MNXR108966

4. Phosphoribosylaminoimidazolecarboxamide formyltransferase, EC 2.1.2.3
   10-Formyltetrahydrofolate + 5-Amino-1-(5-Phospho-D-ribosyl)imidazole-4-carboxamide => 5-Formamido-1-(5-phospho-D-ribosyl)imidazole-4-carboxamide + 5,6,7,8-Tetrahydrofolate  (cytosol)
   Genes: DSM21852_12860
   Rhea 22192, 22193; KEGG R04560; MetaNetX MNXR95639

5. IMP cyclohydrolase, EC 2.1.2.3, 3.5.4.10
   H2O + IMP <=> 5-Formamido-1-(5-phospho-D-ribosyl)imidazole-4-carboxamide  (cytosol)
   Genes: DSM21852_12860
   Rhea 18445, 18446; KEGG R01127; MetaNetX MNXR100783

6. Phosphoribosylaminoimidazole carboxylase (mutase rxn), EC 5.4.99.18
   5-amino-1-(5-phospho-D-ribosyl)imidazole-4-carboxylate <=> 5-phosphoribosyl-5-carboxyaminoimidazole  (cytosol)
   Genes: DSM21852_34970
   Rhea 13193, 13194; KEGG R07405; MetaNetX MNXR95645

7. Aspartate carbamoyltransferase, EC 2.1.3.2
   Carbamoyl phosphate + L-Aspartate => N-Carbamoyl-L-aspartate + H+ + Phosphate  (cytosol)
   Genes: DSM21852_38880
   Rhea 20013, 20014; KEGG R01397; MetaNetX MNXR96080

8. Dihydroorotase, EC 3.5.2.3
   (S)-Dihydroorotate + H2O <=> N-Carbamoyl-L-aspartate + H+  (cytosol)
   Genes: DSM21852_00440 or DSM21852_40610
   Rhea 24296, 24297; KEGG R01993; MetaNetX MNXR97428

9. CTP synthase (glutamine), EC 6.3.4.2
   ATP + L-Glutamine + H2O + UTP => ADP + CTP + L-Glutamate + 2 H+ + Phosphate  (cytosol)
   Genes: DSM21852_10400
   Rhea 26426, 26427; KEGG R00573; MetaNetX MNXR96945

10. Phosphoribosylglycinamide formyltransferase, EC 2.1.2.2
   N1-(5-Phospho-D-ribosyl)glycinamide + 10-Formyltetrahydrofolate => N2-Formyl-N1-(5-phospho-D-ribosyl)glycinamide + H+ + 5,6,7,8-Tetrahydrofolate  (cytosol)
   Genes: DSM21852_24050
   Rhea 15053, 15054; KEGG R04325; MetaNetX MNXR99623

11. GAR transformylase-T, EC 2.1.2.-
   ATP + Formate + N1-(5-Phospho-D-ribosyl)glycinamide => ADP + N2-Formyl-N1-(5-phospho-D-ribosyl)glycinamide + H+ + Phosphate  (cytosol)
   Rhea 24829, 24830; KEGG R06974; MetaNetX MNXR100042

12. IMP dehydrogenase, EC 1.1.1.205
   H2O + IMP + NAD+ => H+ + NADH + Xanthosine 5'-phosphate  (cytosol)
   Genes: DSM21852_25810
   Rhea 11708, 11709; KEGG R01130; MetaNetX MNXR100830

13. GMP synthase, EC 6.3.5.2
   Xanthosine 5'-phosphate + ATP + Ammonium => AMP + GMP + 2 H+ + Diphosphate  (cytosol)
   Genes: DSM21852_26690
   Rhea 18301, 18302; KEGG R01230; MetaNetX MNXR100383

14. GMP synthase, EC 6.3.5.2
   ATP + L-Glutamine + H2O + Xanthosine 5'-phosphate => AMP + L-Glutamate + GMP + 2 H+ + Diphosphate  (cytosol)
   Genes: DSM21852_26690
   Rhea 11680, 11681; KEGG R01231; MetaNetX MNXR100384

15. Orotidine-5'-phosphate decarboxylase, EC 4.1.1.23
   Orotidine 5'-phosphate + H+ => CO2 + UMP  (cytosol)
   Genes: DSM21852_36060
   Rhea 11596, 11597; KEGG R00965; MetaNetX MNXR102190

16. Orotate phosphoribosyltransferase, EC 2.4.2.10
   Orotidine 5'-phosphate + Diphosphate <=> Orotate + 5-Phospho-alpha-D-ribose 1-diphosphate  (cytosol)
   Genes: DSM21852_10170
   Rhea 10380, 10381; KEGG R01870; MetaNetX MNXR102231

17. Glutamine phosphoribosyldiphosphate amidotransferase, EC 2.4.2.14
   L-Glutamine + H2O + 5-Phospho-alpha-D-ribose 1-diphosphate => 5-Phospho-beta-D-ribosylamine + L-Glutamate + Diphosphate  (cytosol)
   Genes: DSM21852_39570
   Rhea 14905, 14906; KEGG R01072; MetaNetX MNXR100287

18. Phosphoribosylaminoimidazolesuccinocarboxamide synthase, EC 6.3.2.6
   5-amino-1-(5-phospho-D-ribosyl)imidazole-4-carboxylate + L-Aspartate + ATP <=> (S)-2-[5-Amino-1-(5-phospho-D-ribosyl)imidazole-4-carboxamido]succinate + ADP + H+ + Phosphate  (cytosol)
   Genes: DSM21852_17150
   Rhea 22628, 22629; KEGG R04591; MetaNetX MNXR108987

Genes: DSM21852_19980, DSM21852_20820, DSM21852_23110, DSM21852_12860, DSM21852_34970, DSM21852_38880, DSM21852_10400, DSM21852_00440, DSM21852_40610, DSM21852_24050, DSM21852_39570, DSM21852_26690, DSM21852_25810, DSM21852_36060, DSM21852_10170, DSM21852_17150

Subsystem: Purine and Pyrimidine Biosynthesis